One subsystem of Lactobacillus aviarius strain UMNLAv13 (Tjmoutinho/Lactobacillus), a genome-scale metabolic model of Ligilactobacillus aviarius: 3 reactions.
The model file names no subsystems; reactions are grouped by the subsystem or pathway that their identifiers have in BiGG, VMH, KEGG or MetaCyc, so a group may be only a fragment of its pathway.

reaction | equation | compartment | EC | gene rule | PMID
rxn03012 | L-2-Amino-6-oxopimelate -> H2O + H+ + tetrahydrodipicolinate | cytosol | 3.5.99.- | - | -
UDP-N-acetylmuramoyl-L-alanyl-D-glutamate:(L)-meso-2,6-diaminoheptanedioate gamma-ligase (ADP-forming) | ATP + meso-2,6-Diaminopimelate + UDP-N-acetylmuramoyl-L-alanyl-D-glutamate -> ADP + Phosphate + H+ + UDP-N-acetylmuramoyl-L-alanyl-D-gamma-glutamyl-meso-2-6-diaminopimelate | cytosol | 6.3.2.13 | - | -
UDP-N-acetylmuramoyl-L-alanyl-D-glutamyl-meso-2,6-diaminoheptanedioate:D-alanyl-D-alanine ligase(ADP-forming) | ATP + Ala-Ala + UDP-N-acetylmuramoyl-L-alanyl-D-gamma-glutamyl-meso-2-6-diaminopimelate -> ADP + Phosphate + H+ + UDP-N-acetylmuramoyl-L-alanyl-D-glutamyl-6-carboxy-L-lysyl-D-alanyl- D-alanine | cytosol | 6.3.2.10, 6.3.2.15 | - | -

Subsystem: Lysine biosynthesis